Pyruvate metabolism in Prevotella denticola F0289
Subsystem of AGORA2 Prevotella denticola F0289, a genome-scale metabolic model of Prevotella denticola F0289, version 2.01. It holds 10 reactions and 10 genes.
Reactions are grouped by the subsystem they have in other AGORA2 strains.

1. acetate kinase, EC 2.7.2.1
   Acetate + ATP <-> Acetyl phosphate + ADP  (cytoplasm)
   Genes: g.3366.peg.1788

2. phosphotransacetylase, EC 2.3.1.8
   Acetyl-CoA + phosphate <-> Acetyl phosphate + CoA  (cytoplasm)
   Genes: g.3366.peg.1037

3. Hydroxyacylglutathione Hydrolase, EC 3.1.2.6
   H2O + (R)-S-lactoylglutathionate(1-) -> Reduced glutathione + H+ + D-lactate  (cytoplasm)
   Genes: g.3366.peg.1905

4. D-Lactate dehydrogenase irreversible, EC 1.1.2.4, 1.1.2.5
   2 Ferricytochrome c + D-lactate -> 2 Ferrocytochrome C + 2 H+ + Pyruvate  (cytoplasm)
   Genes: g.3366.peg.629

5. D-Lactate Dehydrogenase, EC 1.1.1.28
   D-lactate + NAD+ <-> H+ + NADH + Pyruvate  (cytoplasm)
   Genes: g.3366.peg.629 or g.3366.peg.629

6. pyruvate formate lyase, EC 2.3.1.54
   CoA + Pyruvate -> Acetyl-CoA + Formate  (cytoplasm)
   Genes: g.3366.peg.736 or g.3366.peg.663 or g.3366.peg.166

7. Pyruvate-flavodoxin oxidoreductase (EC 1.2.7.-), EC 1.2.7.1
   Acetyl-CoA + CO2 + Reduced ferredoxin <-> CoA + Oxidized ferredoxin + H+ + Pyruvate  (cytoplasm)
   Genes: g.3366.peg.670

8. D-lactate dehydrogenase, EC 1.1.2.4
   D-lactate + Ubiquinone-8 -> Pyruvate + Ubiquinol-8  (cytoplasm)
   Genes: g.3366.peg.629

9. S lactate acetaldehyde lyase formate forming
   L-lactate -> Acetaldehyde + Formate  (cytoplasm)
   Genes: g.3366.peg.2463

10. Malic Enzyme (NADP), EC 1.1.1.40
   L-malate + NADP+ -> CO2 + NADPH + Pyruvate  (cytoplasm)
   Genes: g.3366.peg.499